Path2Models BMID000000142090: Chlorocyclohexane and chlorobenzene degradation
Organism: Ralstonia solanacearum (strain Po82)
14 reactions and 10 genes.
The model assigns no subsystems; reactions are grouped by the KEGG pathway of their KEGG reaction, so a group may be only a fragment of its pathway. Arrows are two-way because the pipeline did not curate directions.

reaction | equation | compartment | EC | gene rule | PMID
MNXR60298_i: 4-carboxymethylenebut-2-en-4-olide lactonohydrolase | H2O + trans-dienelactone ⇌ H(+) + maleylacetate | intracellular | 3.1.1.45 | RSPO_c01202 or RSPO_m00693 | -
MNXR10798_i: 4-Carboxymethylenebut-2-en-4-olide lactonohydrolase | H2O + 4-carboxylatomethylenebut-2-en-4-olide ⇌ H(+) + maleylacetate | intracellular | 3.1.1.45 | RSPO_c01202 or RSPO_m00693 | -
MNXR16933_i: catechol:oxygen 1,2-oxidoreductase | 2 H(+) + 2-chloro-cis,cis-muconate(2-) ⇌ 3-chlorocatechol + dioxygen | intracellular | 1.13.11.1 | RSPO_c01863 | -
MNXR60295_i: catechol:oxygen 1,2-oxidoreductase | H(+) + 2,3,5-trichloro-cis,cis-muconate(2-) ⇌ dioxygen + 3,4,6-trichlorocatechol | intracellular | 1.13.11.1 | RSPO_c01863 | -
MNXR7517_i: benzene,NADH:oxygene 1,2-oxidoreductase | H(+) + NADH(2-) + benzene + dioxygen ⇌ cis-1,2-dihydrobenzene-1,2-diol + NAD(+) | intracellular | 1.14.12.3 | RSPO_c02125 or RSPO_c02130 or RSPO_c02276 | -
MNXR16113_i: R05446 | H2O + Cl(-) + 5-chlorohydroxyquinol + 2 NAD(+) ⇌ H(+) + 2 NADH(2-) + 2,5-dichloro-p-quinol + dioxygen | intracellular | 1.14.13.- | RSPO_c02130 | -
MNXR15616_i: R04258 | 2 H(+) + 3-chloro-cis,cis-muconate(2-) ⇌ 4-chlorocatechol + dioxygen | intracellular | 1.13.11.1 | RSPO_c01863 | -
MNXR61044_i: tetrachlorocatechol:oxygen 1,2-oxidoreductase | H(+) + tetrachloro-cis,cis-muconate(2-) ⇌ dioxygen + tetrachlorocatechol | intracellular | 1.13.11.1 | RSPO_c01863 | -
MNXR60296_i: 4-carboxymethylenebut-2-en-4-olide lactonohydrolase | H2O + 2,5-dichloro-trans-dienelactone ⇌ H(+) + 2,5-dichloro-4-oxohex-2-enedioate(2-) | intracellular | 3.1.1.45 | RSPO_c01202 or RSPO_m00693 | -
MNXR16163_i: R05511 | H2O + cis-2-chloro-4-carboxylatomethylenebut-2-en-1,4-olide ⇌ H(+) + 2-chloromaleylacetate | intracellular | 3.1.1.45 | RSPO_c01202 or RSPO_m00693 | -
MNXR16060_i: R05390 | H(+) + 3-chloro-cis,cis-muconate(2-) ⇌ CO(2) + Cl(-) + protoanemonin | intracellular | 5.5.1.1 | RSPO_c01865 | -
MNXR41907_i: Protoanemonin lactonohydrolase | H2O + protoanemonin ⇌ H(+) + cis-Acetylacrylate | intracellular | 3.1.1.45 | RSPO_c01202 or RSPO_m00693 | -
MNXR9912_i: Chloroacetic acid halidohydrolase | H(+) + glycolate + Cl(-) ⇌ chloroacetate + H2O | intracellular | 3.8.1.10, 3.8.1.2, 3.8.1.3, 3.8.1.9 | RSPO_c03151 or RSPO_c01994 or RSPO_m01320 | -
MNXR61046_i: 2,3,5-trichlorodienelactone lactonohydrolase | H2O + 2,3,5-Trichlorodienelactone ⇌ H(+) + 2,3,5-trichloromaleylacetic acid | intracellular | 3.1.1.45 | RSPO_c01202 or RSPO_m00693 | -